Histidine metabolism - Hydrogenophaga sp. PBC
KEGG pathway hyb00340
Organism: Hydrogenophaga sp. PBC (Prokaryotes > Bacteria > Betaproteobacteria > Hydrogenophaga)
Projected from a reference pathway through KEGG orthologs, so not all of it need apply to this organism.
Class: Metabolism > Amino acid metabolism

[Histidine biosynthesis, PRPP => histidine (module M00026, complete in this genome)]
Step 1: 5-Phospho-alpha-D-ribose 1-diphosphate <=> 1-(5-Phospho-D-ribosyl)-ATP. 1-(5-Phospho-D-ribosyl)-ATP + Diphosphate <=> ATP + 5-Phospho-alpha-D-ribose 1-diphosphate (R01071, EC 2.4.2.17). Catalysed by ATP phosphoribosyltransferase: Q5W_02275; ATP phosphoribosyltransferase regulatory subunit: Q5W_11710.
Step 2: 1-(5-Phospho-D-ribosyl)-ATP => Phosphoribosyl-AMP. 1-(5-Phospho-D-ribosyl)-ATP + H2O <=> Phosphoribosyl-AMP + Diphosphate (R04035, EC 3.6.1.31). Catalysed by phosphoribosyl-ATP pyrophosphohydrolase: Q5W_02315.
Step 3: Phosphoribosyl-AMP => 5-(5-Phospho-D-ribosylaminoformimino)-1-(5-phosphoribosyl)-imidazole-4-carboxamide. Phosphoribosyl-AMP + H2O <=> 5-(5-Phospho-D-ribosylaminoformimino)-1-(5-phosphoribosyl)-imidazole-4-carboxamide (R04037, EC 3.5.4.19). Catalysed by phosphoribosyl-AMP cyclohydrolase: hisI (Q5W_02310).
Step 4: 5-(5-Phospho-D-ribosylaminoformimino)-1-(5-phosphoribosyl)-imidazole-4-carboxamide <=> N-(5'-Phospho-D-1'-ribulosylformimino)-5-amino-1-(5''-phospho-D-ribosyl)-4-imidazolecarboxamide (R04640, EC 5.3.1.16). Catalysed by phosphoribosylformimino-5-aminoimidazole carboxamide ribotide isomerase: Q5W_02300.
Step 5: N-(5'-Phospho-D-1'-ribulosylformimino)-5-amino-1-(5''-phospho-D-ribosyl)-4-imidazolecarboxamide => D-erythro-1-(Imidazol-4-yl)glycerol 3-phosphate. N-(5'-Phospho-D-1'-ribulosylformimino)-5-amino-1-(5''-phospho-D-ribosyl)-4-imidazolecarboxamide + L-Glutamine <=> D-erythro-1-(Imidazol-4-yl)glycerol 3-phosphate + 1-(5'-Phosphoribosyl)-5-amino-4-imidazolecarboxamide + L-Glutamate (R04558, EC 4.3.2.10). Catalysed by imidazole glycerol-phosphate synthase subunit HisF: Q5W_02305, Q5W_21520; imidazole glycerol-phosphate synthase subunit HisH: Q5W_02295, Q5W_21515.
Step 6: D-erythro-1-(Imidazol-4-yl)glycerol 3-phosphate => 3-(Imidazol-4-yl)-2-oxopropyl phosphate. D-erythro-1-(Imidazol-4-yl)glycerol 3-phosphate <=> 3-(Imidazol-4-yl)-2-oxopropyl phosphate + H2O (R03457, EC 4.2.1.19). Catalysed by imidazoleglycerol-phosphate dehydratase: Q5W_02290.
Step 7: 3-(Imidazol-4-yl)-2-oxopropyl phosphate <=> L-Histidinol phosphate. L-Histidinol phosphate + 2-Oxoglutarate <=> 3-(Imidazol-4-yl)-2-oxopropyl phosphate + L-Glutamate (R03243, EC 2.6.1.9). Catalysed by histidinol-phosphate aminotransferase: Q5W_08820, Q5W_02285, Q5W_16050.
Step 8: L-Histidinol phosphate => L-Histidinol. Reaction R03013. No gene is listed for this step.
Step 9: L-Histidinol => L-Histidinal. L-Histidinol + NAD+ <=> L-Histidinal + NADH + H+ (R03012, EC 1.1.1.23). Catalysed by histidinol dehydrogenase: Q5W_02280.
Step 10: L-Histidinal => L-Histidine. L-Histidinal + H2O + NAD+ <=> L-Histidine + NADH + H+ (R01163, EC 1.1.1.23). Catalysed by histidinol dehydrogenase: Q5W_02280.

[Further reactions]
  L-Histidine => Hercynine. L-Histidine + 3 S-Adenosyl-L-methionine + H+ <=> Hercynine + 3 S-Adenosyl-L-homocysteine (R01169, EC 2.1.1.44). Catalysed by L-histidine Nalpha-methyltransferase: Q5W_16970.
  Imidazole-4-acetaldehyde => Imidazole-4-acetate. Imidazole-4-acetaldehyde + NAD+ + H2O <=> Imidazole-4-acetate + NADH + H+ (R04065, EC 1.2.1.3). Catalysed by aldehyde dehydrogenase (NAD+): Q5W_08060.

[Modules complete in this genome]
  Histidine biosynthesis, PRPP => histidine (M00026)
